Pathway: Nicotinate and nicotinamide metabolism - Bradyrhizobium sp. BWA-3-5
KEGG pathway brab00760
Organism: Bradyrhizobium sp. BWA-3-5 (Prokaryotes > Bacteria > Alphaproteobacteria > Bradyrhizobium)
Derived from the reference map by orthology, which does not show that the pathway is active here.
Only part of this genome's gene assignments is listed here.
Class: Metabolism > Metabolism of cofactors and vitamins

## NAD biosynthesis, aspartate => quinolinate => NAD (module M00115, partly present)
(1) L-Aspartate => Iminoaspartate. Reaction R00481 or R07410 or R07407.
(2) Iminoaspartate => Quinolinate. Quinolinate + 2 H2O + Orthophosphate <=> Iminoaspartate + Glycerone phosphate (R04292, EC 2.5.1.72). Catalysed by quinolinate synthase: nadA (RX331_17295).
(3) Quinolinate => Nicotinate D-ribonucleotide. Nicotinate D-ribonucleotide + Diphosphate + CO2 <=> Quinolinate + 5-Phospho-alpha-D-ribose 1-diphosphate (R03348, EC 2.4.2.19). Catalysed by nicotinate-nucleotide pyrophosphorylase (carboxylating): nadC (RX331_17285).
(4) Nicotinate D-ribonucleotide <=> Deamino-NAD+. ATP + Nicotinate D-ribonucleotide <=> Diphosphate + Deamino-NAD+ (R03005, EC 2.7.7.18). Catalysed by nicotinate-nucleotide adenylyltransferase: RX331_02055.
(5) Deamino-NAD+ => NAD+. Reaction R00189 or R00257.

## Further reactions
Nicotinate D-ribonucleotide <=> Nicotinate. Nicotinate D-ribonucleotide + Diphosphate + ADP + Orthophosphate <=> Nicotinate + 5-Phospho-alpha-D-ribose 1-diphosphate + ATP + H2O + H+ (R01724, EC 6.3.4.21). Catalysed by nicotinate phosphoribosyltransferase: pncB (RX331_29600).
Nicotinate D-ribonucleotide => Nicotinate D-ribonucleoside. Nicotinate D-ribonucleotide + H2O <=> Nicotinate D-ribonucleoside + Orthophosphate (R03346, EC 3.1.3.5). Catalysed by 5'/3'-nucleotidase: surE (RX331_18335).
Deamino-NAD+ => Nicotinate D-ribonucleotide. Deamino-NAD+ + H2O <=> AMP + Nicotinate D-ribonucleotide (R03004, EC 3.6.1.22, 3.6.1.9). Catalysed by NAD+ diphosphatase: nudC (RX331_36220); nucleoside triphosphate diphosphatase: mazG (RX331_19335).
Nicotinamide => Nicotinate. Nicotinamide + H2O <=> Nicotinate + Ammonia (R01268, EC 3.5.1.19). Catalysed by nicotinamidase/pyrazinamidase: pncA (RX331_00775).
NAD+ => Nicotinamide D-ribonucleotide. NAD+ + H2O <=> AMP + Nicotinamide D-ribonucleotide (R00103, EC 3.6.1.22, 3.6.1.9). Catalysed by NAD+ diphosphatase: nudC; nucleoside triphosphate diphosphatase: mazG.
Nicotinamide D-ribonucleotide <=> NAD+. ATP + Nicotinamide D-ribonucleotide <=> Diphosphate + NAD+ (R00137, EC 2.7.7.18). Catalysed by nicotinate-nucleotide adenylyltransferase: RX331_02055.
Nicotinamide D-ribonucleotide => Nicotinamide-beta-riboside. Nicotinamide D-ribonucleotide + H2O <=> Nicotinamide-beta-riboside + Orthophosphate (R02323, EC 3.1.3.5). Catalysed by 5'/3'-nucleotidase: surE.
